Reactions with no subsystem in an organism or community that the file does not name
Subsystem of B. Blattela germanica iCG238 (Fxe/biomodels), a genome-scale metabolic model of an organism or community that the file does not name. It holds 3 reactions and 2 genes.

1. BiomassBge
   0.488 L-Alanine_C3H7NO2 + 0.001 AMP_C10H12N5O7P + 0.281 L-Arginine_C6H15N4O2 + 0.229 L-Asparagine_C4H8N2O3 + 0.229 L-Aspartate_C4H6NO4 + 45.7318 ATP_C10H12N5O13P3 + 6e-06 Coenzyme A_C21H32N7O16P3S + 0.126 CTP_C9H12N3O14P3 + 0.087 L-Cysteine_C3H7NO2S + 0.0365 dATP_C10H12N5O12P3 + 0.0135 dCTP_C9H12N3O13P3 + 0.0135 dGTP_C10H12N5O13P3 + 0.0365 dTTP_C10H13N2O14P3 + 1e-05 Flavin adenine dinucleotide oxidized_C27H31N9O15P2 + 0.25 L-Glutamine_C5H10N2O3 + 0.25 L-Glutamate_C5H8NO4 + 0.582 Glycine_C2H5NO2 + 0.203 GTP_C10H12N5O14P3 + 45.5608 H2O_H2O + 0.09 L-Histidine_C6H9N3O2 + 0.276 L-Isoleucine_C6H13NO2 + 0.428 L-Leucine_C6H13NO2 + 0.326 L-Lysine_C6H15N2O2 + 0.146 L-Methionine_C5H11NO2S + 0.00215 Nicotinamide adenine dinucleotide_C21H26N7O14P2 + 5e-05 Nicotinamide adenine dinucleotide - reduced_C21H27N7O14P2 + 0.00013 Nicotinamide adenine dinucleotide phosphate_C21H25N7O17P3 + 0.0004 Nicotinamide adenine dinucleotide phosphate - reduced_C21H26N7O17P3 + 0.001935 Phosphatidylethanolamine (Blattabacterium Blattella germanica)_C1936H3748N50O400P50 + 0.0276 Peptidoglycan subunit of Blattabacterium Blattella germanica_C40H62N8O21 + 0.176 L-Phenylalanine_C9H11NO2 + 0.21 L-Proline_C5H9NO2 + 5.2e-05 phosphatidylserine (Blattabacterium Blattella germanica)_C1986H3698N50O500P50 + 0.035 Putrescine_C4H14N2 + 0.205 L-Serine_C3H7NO3 + 0.000223 5,6,7,8-Tetrahydrofolate + 0.000223 Thiamine diphosphate_C12H16N4O7P2S + 0.241 L-Threonine_C4H9NO3 + 0.054 L-Tryptophan_C11H12N2O2 + 0.131 L-Tyrosine_C9H11NO3 + 0.136 UTP_C9H11N2O15P3 + 0.402 L-Valine_C5H11NO2 -> 45.5608 ADP_C10H12N5O10P2 + 45.5603 H+_H + 45.5628 Phosphate_HO4P + 0.7302 Diphosphate_HO7P2  (cytosol)

2. urease, EC 3.5.1.5
   2 H+_H + H2O_H2O + Urea_CH4N2O -> CO2_CO2 + 2 Ammonium_H4N  (cytosol)
   Genes: (BLBBGE_502) and (BLBBGE_503)

3. S-Dihydroorotate transporter
   (S)-Dihydroorotate_C5H5N2O4 [extraorganism] <-> (S)-Dihydroorotate_C5H5N2O4 [cytosol]